Transport, extracellular in Pseudomonas sp HPB0071
Subsystem of AGORA2 Pseudomonas sp HPB0071, a genome-scale metabolic model of Pseudomonas sp HPB0071, version 2.01. It holds 4 reactions.
Reactions are grouped by the subsystem they have in other AGORA2 strains.

1. D-Alanyl-D-alanine diffusion extracellular to periplasm (ALAALAtex)
   D-Alanyl-D-alanine [extracellular] <-> D-Alanyl-D-alanine [periplasm]

2. Benzamide diffusion extracellular to periplasm (BZAMtex)
   Benzamide [extracellular] <-> Benzamide [periplasm]

3. Phosphonate diffusion extracellular to periplasm (PPTtex)
   Phosphonate [extracellular] <-> Phosphonate [periplasm]

4. Shikimate diffusion extracellular to periplasm (SKMtex)
   Shikimate [extracellular] <-> Shikimate [periplasm]